Model Exported from COBRA Toolbox (emilpaulitz/PCM): MetaCyc:palmitate biosynthesis III
Organism: Arabidopsis thaliana
4 reactions and 2 genes.

1. long chain fatty acyl-CoA synthetase, EC 6.2.1.3
   Adenosine 5-triphosphate [chloroplast] + CoA [chloroplast] + [FA0101] FA 16:0 [outerChloroplastEnvelopeMembrane] => Diphosphate, Pyrophosphate [chloroplast] + Adenosine 5-monophosphate [chloroplast] + [FA0705] CoA 16:0 [Palmitoyl-CoA] [outerChloroplastEnvelopeMembrane]
   Genes: LOC11410333 or LOC11429070

2. long chain fatty acyl-CoA synthetase, EC 6.2.1.3
   Adenosine 5-triphosphate [chloroplast] + CoA [chloroplast] + [FA0101] FA 16:1(7Z) [chloroplastMembrane] => Diphosphate, Pyrophosphate [chloroplast] + Adenosine 5-monophosphate [chloroplast] + [FA0705] CoA 16:1(7Z) [cis-hexadec-7-enoyl-CoA] [chloroplastMembrane]
   Genes: LOC11410333 or LOC11429070

3. long chain fatty acyl-CoA synthetase, EC 6.2.1.3
   Adenosine 5-triphosphate [chloroplast] + CoA [chloroplast] + [FA0101] FA 16:2(7Z,10Z) [chloroplastMembrane] => Diphosphate, Pyrophosphate [chloroplast] + Adenosine 5-monophosphate [chloroplast] + [FA0705] CoA 16:2(7Z,10Z) [(7Z,10Z)-Hexadecadienoyl-CoA] [chloroplastMembrane]
   Genes: LOC11410333 or LOC11429070

4. long chain fatty acyl-CoA synthetase, EC 6.2.1.3
   Adenosine 5-triphosphate [chloroplast] + CoA [chloroplast] + [FA0101] FA 16:3(7Z,10Z,13Z) [chloroplastMembrane] => Diphosphate, Pyrophosphate [chloroplast] + Adenosine 5-monophosphate [chloroplast] + [FA0705] CoA 16:3(7Z,10Z,13Z) [(7Z,10Z,13Z)-Hexadecatrienoyl-CoA] [chloroplastMembrane]
   Genes: LOC11410333 or LOC11429070